One subsystem of 936153.3 (emmamglass/PATHGENN), a genome-scale metabolic model of Enterococcus faecalis 62: 20 reactions and 26 genes.
The model file names no subsystems; reactions are grouped by the subsystem or pathway that their identifiers have in BiGG, VMH, KEGG or MetaCyc, so a group may be only a fragment of its pathway.
Gene identifiers with a prefix, such as efl:EF62_2640, appear to be sequence matches in KEGG and can belong to other species.

1. Homoserine Dehydrogenase, EC 1.1.1.3
   NAD + L-Homoserine <-> NADH + L-Aspartate4-semialdehyde + H+  (cytosol)
   Genes: efl:EF62_2640

2. Homoserine Dehydrogenase, EC 1.1.1.3
   NADP + L-Homoserine <-> NADPH + H+ + L-Aspartate4-semialdehyde  (cytosol)
   Genes: efl:EF62_2640

3. Aspartate-Semialdehyde Dehydrogenase, EC 1.2.1.11
   4-Phospho-L-aspartate + NADPH + H+ <-> NADP + Phosphate + L-Aspartate4-semialdehyde  (cytosol)
   Genes: efa:EF1183 or kci:CKCE_0405

4. L-O-Phosphoserine phosphohydrolase, EC 3.1.3.3
   phosphoserine + H2O -> L-Serine + Phosphate  (cytosol)
   Genes: cazo:G3A45_01230 or obj:EIO64_02585 or fpl:Ferp_0598 or pmm:PMM0515

5. L-Serine Hydro-Lyase (Adding Hydrogen Sulfide, L-Cysteine-Forming), EC 4.2.1.22
   H2S + L-Serine + H+ <-> L-Cysteine + H2O  (cytosol)
   Genes: pbf:CFX0092_A0187

6. CYSTATHIONINE-BETA-SYNTHASE-RXN, EC 4.2.1.22
   Homocysteine + L-Serine <-> (2R)-2-azaniumyl-4-{[(2R)-2-azaniumyl-2-carboxylatoethyl]sulfanyl}butanoate + H2O  (cytosol)
   Genes: pbf:CFX0092_A0187

7. L-Serine Ammonia-Lyase, EC 4.2.1.13, 4.3.1.17, 4.3.1.19
   L-Serine -> NH3 + Pyruvate  (cytosol)
   Genes: efi:OG1RF_12085 or efl:EF62_2876 or efa:EF0099 or efl:EF62_0483

8. Serine--Pyruvate Aminotransferase, EC 2.6.1.51
   Pyruvate + L-Serine <-> L-Alanine + Hydroxypyruvate  (cytosol)
   Genes: tfr:BR63_07000

9. D-Glycerate Dehydrogenase, EC 1.1.1.79, 1.1.1.81
   Glycerate + NADP <-> Hydroxypyruvate + NADPH + H+  (cytosol)
   Genes: baci:B1NLA3E_11100

10. D-Glycerate Dehydrogenase, EC 1.1.1.26, 1.1.1.29, 1.1.1.81
   NAD + Glycerate <-> NADH + H+ + Hydroxypyruvate  (cytosol)
   Genes: baci:B1NLA3E_11100 or tex:Teth514_1080

11. Serine--Glyoxylate Aminotransferase, EC 2.6.1.45
   Glyoxalate + L-Serine <-> Glycine + Hydroxypyruvate  (cytosol)
   Genes: tfr:BR63_07000

12. Arginine-Glycine Transamidinase, EC 2.1.4.1
   L-Arginine + Glycine <-> Ornithine + Glycocyamine  (cytosol)
   Genes: pmad:BAY61_05430

13. 5,10-Methylenetetrahydrofolate:glycine hydroxymethyltransferase, EC 2.1.2.1
   L-Serine + Tetrahydrofolate <-> H2O + Glycine + 5-10-Methylenetetrahydrofolate  (cytosol)
   Genes: aji:C0Z10_10315 or efa:EF2550

14. Glycine Transaminase, EC 2.6.1.4, 2.6.1.44
   L-Glutamate + Glyoxalate <-> 2-Oxoglutarate + Glycine  (cytosol)
   Genes: tfr:BR63_07000

15. dihydrolipoylprotein:NAD+ oxidoreductase, EC 1.8.1.4
   Dihydrolipolprotein + NAD <-> Lipoylprotein + NADH + H+  (cytosol)
   Genes: efl:EF62_1807 or efl:EF62_2039

16. Aspartate Kinase, EC 2.7.2.4
   ATP + L-Aspartate <-> ADP + 4-Phospho-L-aspartate  (cytosol)
   Genes: efa:EF0368

17. ATP:L-homoserine O-phosphotransferase, EC 2.7.1.39
   ATP + L-Homoserine -> O-Phospho-L-homoserine + ADP + H+  (cytosol)
   Genes: hsw:Hsw_PA0101 or efl:EF62_2638

18. O-Phospho-L-homoserine phospho-lyase (adding water), EC 4.2.3.1, 4.2.99.2
   H2O + O-Phospho-L-homoserine -> L-Threonine + Phosphate  (cytosol)
   Genes: efa:EF2421

19. Creatine amidinohydrolase, EC 3.5.3.3
   Creatine + H2O -> Urea + Sarcosine  (cytosol)
   Genes: mamo:A6B35_32655

20. R09800, EC 3.5.4.44
   Ectoine + H2O <-> (2S)-2-acetamido-4-aminobutanoate  (cytosol)
   Genes: bbev:BBEV_1548

Genes: efl:EF62_2640, cazo:G3A45_01230, obj:EIO64_02585, fpl:Ferp_0598, pmm:PMM0515, pbf:CFX0092_A0187, efa:EF1183, kci:CKCE_0405, pmad:BAY61_05430, efi:OG1RF_12085, efl:EF62_2876, efa:EF0099, efl:EF62_0483, efl:EF62_1807, efl:EF62_2039, baci:B1NLA3E_11100, tex:Teth514_1080, aji:C0Z10_10315, efa:EF2550, efa:EF0368, hsw:Hsw_PA0101, efl:EF62_2638, mamo:A6B35_32655, bbev:BBEV_1548, tfr:BR63_07000, efa:EF2421

Subsystem: Glycine, serine and threonine metabolism